KBase model GCF_000237995.1: genome-scale metabolic model of Pediococcus claussenii ATCC BAA-344

The model has 964 reactions, 918 metabolites and 511 genes. Metabolites by compartment: cytosol 830, extracellular space 88.
The model file names no subsystems; reactions are grouped by the subsystem or pathway that their identifiers have in BiGG, VMH, KEGG or MetaCyc, so a group may be only a fragment of its pathway.

Subsystems (reactions, genes):
- Reactions with no subsystem: 236, 175
- Exchange and demand reactions: 90, 0
- Transport: 56, 38
- Pyrimidine metabolism: 48, 31
- Purine metabolism: 41, 26
- Glycerophospholipid metabolism: 38, 9
- Porphyrin and chlorophyll metabolism: 34, 19
- Transport, Inner Membrane: 28, 38
- Fatty acid biosynthesis: 26, 12
- Glycolysis / Gluconeogenesis: 16, 20
- Ubiquinone and other terpenoid-quinone biosynthesis: 13, 2
- Amino sugar and nucleotide sugar metabolism: 12, 13
- Folate biosynthesis: 11, 7
- Pantothenate and CoA biosynthesis: 11, 5
- Terpenoid backbone biosynthesis: 11, 10
- Pentose phosphate pathway: 11, 13
- Galactose metabolism: 11, 9
- Cysteine and methionine metabolism: 10, 8
- Arginine and proline metabolism: 10, 5
- Riboflavin metabolism: 9, 1
- Alternate Carbon Metabolism: 8, 8
- Alanine, aspartate and glutamate metabolism: 8, 6
- Lysine biosynthesis: 8, 4
- Thiamine metabolism: 8, 6
- One carbon pool by folate: 8, 6
- Pyruvate metabolism: 8, 9
- Valine, leucine and isoleucine degradation: 8, 2
- Phenylalanine, tyrosine and tryptophan biosynthesis: 8, 0
- Peptidoglycan biosynthesis: 7, 3
- Starch and sucrose metabolism: 7, 8
- Glycine, serine and threonine metabolism: 7, 8
- Nicotinate and nicotinamide metabolism: 7, 5
- Oxidative Phosphorylation: 6, 5
- Fatty acid elongation: 6, 1
- Inorganic Ion Transport and Metabolism: 6, 11
- Vitamin B6 metabolism: 5, 2
- Propanoate metabolism: 5, 7
- Pentose and glucuronate interconversions: 4, 3
- Glyoxylate and dicarboxylate metabolism: 4, 1
- Benzoate degradation: 4, 2
- Histidine metabolism: 4, 0
- Tyrosine metabolism: 4, 0
- Methane metabolism: 3, 3
- Fructose and mannose metabolism: 3, 3
- Phenylalanine metabolism: 3, 1
- D-Glutamine and D-glutamate metabolism: 3, 3
- Glutathione metabolism: 3, 3
- Cofactor and Prosthetic Group Biosynthesis: 3, 4
- Glycerolipid metabolism: 3, 3
- Aminobenzoate degradation: 3, 1
- Tryptophan metabolism: 3, 0
- Taurine and hypotaurine metabolism: 2, 3
- Inositol phosphate metabolism: 2, 1
- Fatty Acid Degradation: 2, 1
- Transport, Outer Membrane Porin: 2, 2
- Carbon fixation in photosynthetic organisms: 2, 2
- Synthesis and degradation of ketone bodies: 2, 1
- superpathway of chorismate metabolism: 2, 1
- Streptomycin biosynthesis: 2, 2
- Citric Acid Cycle: 2, 1
- adenosylcobalamin biosynthesis II (aerobic): 2, 1
- D-Alanine metabolism: 2, 1
- Transport, extracellular: 2, 1
- aerobic respiration I (cytochrome c): 2, 2
- Ascorbate and aldarate metabolism: 2, 0
- beta-Alanine metabolism: 2, 0
- S-adenosyl-L-methionine cycle I: 1, 1
- (aminomethyl)phosphonate degradation: 1, 1
- Cysteine Metabolism: 1, 1
- Transport, Vacuolar: 1, 0
- Purine and Pyrimidine Biosynthesis: 1, 1
- poly(ribitol phosphate) wall teichoic acid biosynthesis I (B. subtilis): 1, 1
- glycerol degradation I: 1, 3
- Teichoic acid biosynthesis: 1, 1
- superpathway of phospholipid biosynthesis I (bacteria): 1, 2
- Peptidoglycan Metabolism: 1, 1
- 1,3-propanediol biosynthesis (engineered): 1, 1
- Lysine degradation: 1, 0
- rubber biosynthesis: 1, 1
- Butanoate metabolism: 1, 1
- glycerol degradation V: 1, 3
- heterolactic fermentation: 1, 2
- ATP biosynthesis: 1, 5
- Carbohydrates and related molecules: 1, 4
- superpathway of methylglyoxal degradation: 1, 1
- ophiobolin F biosynthesis: 1, 1
- enterobacterial common antigen biosynthesis: 1, 1
- Quinone Biosynthesis: 1, 1
- 1,2-propanediol biosynthesis from lactate (engineered): 1, 1
- Carbon fixation pathways in prokaryotes: 1, 1
- Nucleotide Metabolism: 1, 1
- arsenic detoxification (mammals): 1, 1
- superpathway of histidine, purine, and pyrimidine biosynthesis: 1, 1
- sedoheptulose bisphosphate bypass: 1, 1
- pentose phosphate pathway (oxidative branch) I: 1, 1
- Transport, periplasmatic: 1, 6
- Xylene degradation: 1, 1
- Cell Envelope Biosynthesis: 1, 0
- Biosynthesis of vancomycin group antibiotics: 1, 0
- Sulfur metabolism: 1, 0
- Fatty acid synthesis: 1, 0
- Cofactor Metabolism: 1, 0
- Nucleotides and nucleic acids: 1, 0
- Fatty Acid Metabolism: 1, 0
- Threonine and Lysine Metabolism: 1, 0
- Valine, leucine and isoleucine biosynthesis: 1, 0
- Valine, leucine, and isoleucine metabolism: 1, 0
- superpathway of cytosolic glycolysis (plants), pyruvate dehydrogenase and TCA cycle: 1, 0
- superpathway of branched chain amino acid biosynthesis: 1, 0
- L-leucine degradation I: 1, 0
- L-lysine biosynthesis I: 1, 0

Biomass reaction GramPositiveBiomass auto biomass: 41.2914 ATP + 0.00793966 NAD + 0.00793966 NADP + 0.00793966 CoA + 0.00793966 FAD + 0.00793966 Pyridoxal phosphate + 0.00793966 S-Adenosyl-L-methionine + 0.261005 L-Glutamate + 0.00793966 Heme + 0.00793966 Mn2+ + 0.409331 Glycine + 0.00793966 Zn2+ + 0.267561 L-Alanine + 0.0424026 GTP + 0.323695 L-Lysine + 0.148326 L-Aspartate + 0.00793966 GSH + 0.00793966 Sulfate + 0.193398 L-Arginine + 0.0261242 CTP + 0.261005 L-Glutamine + 0.216753 L-Serine + 0.00793966 TPP + 0.00793966 Cu2+ + 0.113498 L-Methionine + 0.0282247 UTP + 0.00793966 Ca2+ + 0.0544956 L-Tryptophan + 0.176189 L-Phenylalanine + 41.257 H+ + 0.11104 L-Tyrosine + 0.056954 L-Cysteine + 0.00793966 Tetrahydrofolate + 0.00793966 Cl- + 0.34746 L-Leucine + 0.0169325 dATP + 0.00793966 Putrescine + 0.0819482 L-Histidine + 0.161028 L-Proline + 0.148326 L-Asparagine + 0.00793966 Co2+ + 0.307716 L-Valine + 0.186842 L-Threonine + 0.00793966 Calomide + 0.00793966 10-Formyltetrahydrofolate + 0.00793966 K+ + 0.00793966 Riboflavin + 0.00994449 dGTP + 0.00793966 Mg + 0.00793966 Spermidine + 0.270429 L-Isoleucine + 0.00793966 5-Methyltetrahydrofolate + 0.00994449 dCTP + 0.0169325 TTP + 0.00793966 Siroheme + 0.00180606 Bactoprenyl diphosphate + 0.00793966 Fe2+ + 0.00793966 fe3 + 0.00180606 tcam + 0.00793966 ACP + 0.00793966 2-Demethylmenaquinone 8 + 0.00793966 Menaquinone 8 + 0.00858713 phosphatidylethanolamine dioctadecanoyl + 0.00858713 Phosphatidylglycerol dioctadecanoyl + 0.00793966 Ubiquinone-8 + 0.00180606 Peptidoglycan polymer (n subunits) + 0.00180606 glycerol teichoic acid (n=45), linked, unsubstituted + 0.00180606 glycerol teichoic acid (n=45), linked, D-ala substituted + 0.00180606 glycerol teichoic acid (n=45), linked, glucose substituted + 0.00858713 Diisoheptadecanoylphosphatidylethanolamine + 0.00858713 Dianteisoheptadecanoylphosphatidylethanolamine + 0.00858713 Diisoheptadecanoylphosphatidylglycerol + 0.00858713 Dianteisoheptadecanoylphosphatidylglycerol + 0.00180606 Stearoyllipoteichoic acid (n=24), linked, unsubstituted + 0.00180606 Isoheptadecanoyllipoteichoic acid (n=24), linked, unsubstituted + 0.00180606 Anteisoheptadecanoyllipoteichoic acid (n=24), linked, unsubstituted + 0.00180606 Stearoyllipoteichoic acid (n=24), linked, glucose substituted + 0.00180606 Isoheptadecanoyllipoteichoic acid (n=24), linked, glucose substituted + 0.00180606 Anteisoheptadecanoyllipoteichoic acid (n=24), linked, glucose substituted + 0.00180606 Stearoyllipoteichoic acid (n=24), linked, N-acetyl-D-glucosamine + 0.00180606 Isoheptadecanoyllipoteichoic acid (n=24), linked, N-acetyl-D-glucosamine + 0.00180606 Anteisoheptadecanoyllipoteichoic acid (n=24), linked, N-acetyl-D-glucosamine + 0.00180606 Stearoyllipoteichoic acid (n=24), linked, D-alanine substituted + 0.00180606 Isoheptadecanoyllipoteichoic acid (n=24), linked, D-alanine substituted + 0.00180606 Anteisoheptadecanoyllipoteichoic acid (n=24), linked, D-alanine substituted + 0.00858713 Stearoylcardiolipin (B. subtilis) + 0.00858713 Isoheptadecanoylcardiolipin (B. subtilis) + 0.00858713 Anteisoheptadecanoylcardiolipin (B. subtilis) + Protein biosynthesis + DNA replication + RNA transcription => 45.354 H2O + 41.257 ADP + 41.2491 Phosphate + 0.1849 PPi + 0.00793966 Dimethylbenzimidazole + 0.00793966 Cobinamide + Biomass + 0.00793966 apo-ACP + 0.00722423 Peptidoglycan polymer (n-1 subunits)